A KEGG organism pathway
Organism: Staphylococcus aureus subsp. aureus ST398 (MRSA) (Prokaryotes > Bacteria > Bacilli > Staphylococcus)
Derived from the reference map by orthology, which does not show that the pathway is active here.

[Reactions]
- 1D-myo-Inositol 3-phosphate => myo-Inositol. 1D-myo-Inositol 3-phosphate + H2O <=> myo-Inositol + Orthophosphate (R01187, EC 3.1.3.25). Catalysed by myo-inositol-1(or 4)-monophosphatase: SAPIG1104, SAPIG2362.
- 1-Phosphatidyl-D-myo-inositol => Inositol 1-phosphate. 1-Phosphatidyl-D-myo-inositol + H2O <=> Inositol 1-phosphate + 1,2-Diacyl-sn-glycerol (R03332, EC 3.1.4.3, 4.6.1.13). Catalysed by phospholipase C: sph (SAPIG2059); 1-phosphatidylinositol phosphodiesterase: SAPIG0113.
- Inositol 1-phosphate => myo-Inositol. Inositol 1-phosphate + H2O <=> myo-Inositol + Orthophosphate (R01185, EC 3.1.3.25). Catalysed by myo-inositol-1(or 4)-monophosphatase: SAPIG1104, SAPIG2362.
- Glycerone phosphate => D-Glyceraldehyde 3-phosphate. D-Glyceraldehyde 3-phosphate <=> Glycerone phosphate (R01015, EC 5.3.1.1). Catalysed by triosephosphate isomerase (TIM): tpiA (SAPIG0853).
- myo-Inositol 4-phosphate => myo-Inositol. myo-Inositol 4-phosphate + H2O <=> myo-Inositol + Orthophosphate (R01186, EC 3.1.3.25). Catalysed by myo-inositol-1(or 4)-monophosphatase: SAPIG1104, SAPIG2362.

[Compounds on the reference map, across all species]
Acetyl-CoA; D-Glucose 6-phosphate; Glycerone phosphate; D-Glyceraldehyde 3-phosphate; myo-Inositol; D-Glucuronate; 3-Oxopropanoate; D-Tagaturonate; 1,2-Diacyl-sn-glycerol; 2,4,6/3,5-Pentahydroxycyclohexanone; Inositol 1-phosphate; 1-Phosphatidyl-D-myo-inositol; Phytic acid; 1D-myo-Inositol 1,4-bisphosphate; 1D-myo-Inositol 1,3,4-trisphosphate; D-myo-Inositol 1,4,5-trisphosphate; 1D-myo-Inositol 1,3,4,5-tetrakisphosphate; 1-Phosphatidyl-1D-myo-inositol 4-phosphate; 1D-myo-Inositol 1,3,4,5,6-pentakisphosphate; myo-Inositol 4-phosphate; D-Bornesitol; L-Bornesitol; 1D-myo-Inositol 3-phosphate; D-myo-Inositol 1,3-bisphosphate; D-myo-Inositol 3,4-bisphosphate; 3D-3,5/4-Trihydroxycyclohexane-1,2-dione; 1D-myo-Inositol 1,3,4,6-tetrakisphosphate; 1D-myo-Inositol 3,4,5,6-tetrakisphosphate; 1-Phosphatidyl-1D-myo-inositol 3-phosphate; D-myo-Inositol 1,2,4,5,6-pentakisphosphate; Inositol 1,2,3,5,6-pentakisphosphate; 1-Phosphatidyl-D-myo-inositol 4,5-bisphosphate; Phosphatidylinositol-3,4,5-trisphosphate; scyllo-Inositol; 2-Deoxy-5-keto-D-gluconic acid; 2-Deoxy-5-keto-D-gluconic acid 6-phosphate; 1-Diphosinositol pentakisphosphate; 5-PP-InsP5; 1-Phosphatidyl-1D-myo-inositol 3,4-bisphosphate; 1D-myo-Inositol 1,4,5,6-tetrakisphosphate; 1-Phosphatidyl-1D-myo-inositol 3,5-bisphosphate; 1-Phosphatidyl-1D-myo-inositol 5-phosphate; 5-Deoxy-D-glucuronate; CDP-1L-myo-inositol; Bis(1L-myo-inositol)-3,1'-phosphate 1-phosphate; 1D-chiro-Inositol; 1-Keto-D-chiro-inositol; 1D-myo-Inositol 1,5-bis(diphosphate) 2,3,4,6-tetrakisphosphate; 3-Dehydro-scyllo-inosose; 5-Dehydro-L-gluconate

Name of this pathway: Inositol phosphate metabolism - Staphylococcus aureus subsp. aureus ST398 (MRSA)
KEGG pathway sug00562
Class: Metabolism > Carbohydrate metabolism

[Related pathways]
- Glycolysis / Gluconeogenesis; Citrate cycle (TCA cycle); Pentose and glucuronate interconversions; Glycerophospholipid metabolism
